Reactions with no subsystem in Komagataella phaffii GS115 (part 62 of 122)
Subsystem of modelPP_BGL (edkerk/pcSecYeastSpecies), a genome-scale metabolic model of Komagataella phaffii GS115. It holds 18080 reactions and 849 genes.

- PAS_chr2-1_0466_M9_misf → PAS_chr2-1_0466_M9_misf_G1 in the endoplasmic reticulum. PAS chr2-1 0466 M9 ERAD2B, no gene assigned.
- H2O + PAS_chr2-1_0466_M9_misf_G1 → D-Mannose + PAS_chr2-1_0466_M9_misf_G2 in the endoplasmic reticulum. PAS_chr2-1_0466_M9_ER demanosylation_s_ERAD3A_sec_Mns1p_complex, no gene assigned.
- H2O + PAS_chr2-1_0466_M9_misf_G2 → D-Mannose + PAS_chr2-1_0466_M9_misf_G3 in the endoplasmic reticulum. PAS_chr2-1_0466_M9_ERNG_FL_NG_Htm1p_Pdi1P complex ER demanosylation, no gene assigned.
- PAS_chr2-1_0466_M9_misf_G3 → PAS_chr2-1_0466_M9_misf_G4 in the endoplasmic reticulum. PAS chr2-1 0466 M9 GPImisfoldII, no gene assigned.
- PAS_chr2-1_0466_M9_misf_G4 → PAS_chr2-1_0466_M9_misf_G5 in the endoplasmic reticulum. PAS_chr2-1_0466_M9_Survaliancecplx formation of misfoled protein_Yos9p_Hrd3p_Hrd1p_Usa1p_Der1p, no gene assigned.
- PAS_chr2-1_0466_M9_misf → PAS_chr2-1_0466_M9_misf2 in the endoplasmic reticulum. PAS chr2-1 0466 M9 cycle accumulation, no gene assigned.
- 170 ATP + 170 H2O + PAS_chr2-1_0466_M9_misf2 → 170 ADP + 170 Phosphate + 170 H+ + PAS_chr2-1_0466_M9_misfolding_acc in the endoplasmic reticulum. PAS chr2-1 0466 M9 cycle accumulation sec acc kar2p complex, no gene assigned.
- PAS_chr2-1_0472_peptide → PAS_chr2-1_0472_folding in the cytoplasm. PAS_chr2-1_0472 folding into c, no gene assigned.
- PAS_chr2-1_0472_folding → PAS_chr2-1_0472_misfolding in the cytoplasm. PAS_chr2-1_0472 Misfolding, no gene assigned.
- PAS_chr2-1_0472_misfolding → PAS_chr2-1_0472_subunit in the cytoplasm. PAS_chr2-1_0472 Misfolding, no gene assigned.
- 455 H2O + 455 ATP + PAS_chr2-1_0472_subunit → 455 H+ + 455 Phosphate + 11 L-Glutamine + 19 L-Glutamate + 455 ADP + 3 L-Methionine + 21 L-Serine + 35 L-Alanine + 18 L-Aspartate + 41 Glycine + 12 L-Asparagine + 7 L-Arginine + 6 L-Tryptophan + 8 L-Phenylalanine + 25 L-Lysine + 12 L-Tyrosine + 17 L-Threonine + 6 L-Cysteine + 29 L-Leucine + 7 L-Histidine + 37 L-Valine + 14 L-Proline + 23 L-Isoleucine in the cytoplasm. r_PAS_chr2-1_0472_subunit_degradation, no gene assigned.
- PAS_chr2-1_0473_peptide → PAS_chr2-1_0473_folding in the cytoplasm. PAS_chr2-1_0473 folding into c, no gene assigned.
- PAS_chr2-1_0473_folding → PAS_chr2-1_0473_misfolding in the cytoplasm. PAS_chr2-1_0473 Misfolding, no gene assigned.
- PAS_chr2-1_0473_misfolding → PAS_chr2-1_0473_subunit in the cytoplasm. PAS_chr2-1_0473 Misfolding, no gene assigned.
- 604 H2O + 604 ATP + PAS_chr2-1_0473_subunit → 604 H+ + 604 Phosphate + 28 L-Glutamine + 32 L-Glutamate + 604 ADP + 6 L-Methionine + 42 L-Serine + 14 L-Alanine + 27 L-Aspartate + 29 Glycine + 22 L-Asparagine + 17 L-Arginine + 2 L-Tryptophan + 12 L-Phenylalanine + 29 L-Lysine + 21 L-Tyrosine + 29 L-Threonine + 4 L-Cysteine + 58 L-Leucine + 9 L-Histidine + 30 L-Valine + 23 L-Proline + 32 L-Isoleucine in the cytoplasm. r_PAS_chr2-1_0473_subunit_degradation, no gene assigned.
- PAS_chr2-1_0478_peptide → PAS_chr2-1_0478_folding in the cytoplasm. PAS_chr2-1_0478 folding into c, no gene assigned.
- PAS_chr2-1_0478_folding → PAS_chr2-1_0478_misfolding in the cytoplasm. PAS_chr2-1_0478 Misfolding, no gene assigned.
- PAS_chr2-1_0478_misfolding → PAS_chr2-1_0478_subunit in the cytoplasm. PAS_chr2-1_0478 Misfolding, no gene assigned.
- 201 H2O + 201 ATP + PAS_chr2-1_0478_subunit → 201 H+ + 201 Phosphate + 8 L-Glutamine + 10 L-Glutamate + 201 ADP + 2 L-Methionine + 9 L-Serine + 13 L-Alanine + 11 L-Aspartate + 17 Glycine + 2 L-Asparagine + 10 L-Arginine + 4 L-Phenylalanine + 10 L-Lysine + 4 L-Tyrosine + 11 L-Threonine + 11 L-Leucine + 2 L-Histidine + 14 L-Valine + 5 L-Proline + 13 L-Isoleucine in the cytoplasm. r_PAS_chr2-1_0478_subunit_degradation, no gene assigned.
- PAS_chr2-1_0487_peptide → PAS_chr2-1_0487_folding in the cytoplasm. PAS_chr2-1_0487 folding into c, no gene assigned.
- PAS_chr2-1_0487_folding → PAS_chr2-1_0487_misfolding in the cytoplasm. PAS_chr2-1_0487 Misfolding, no gene assigned.
- PAS_chr2-1_0487_misfolding → PAS_chr2-1_0487_subunit in the cytoplasm. PAS_chr2-1_0487 Misfolding, no gene assigned.
- 859 H2O + 859 ATP + PAS_chr2-1_0487_subunit → 859 H+ + 859 Phosphate + 26 L-Glutamine + 38 L-Glutamate + 859 ADP + 10 L-Methionine + 55 L-Serine + 26 L-Alanine + 51 L-Aspartate + 34 Glycine + 21 L-Asparagine + 26 L-Arginine + 13 L-Tryptophan + 39 L-Phenylalanine + 50 L-Lysine + 34 L-Tyrosine + 38 L-Threonine + 10 L-Cysteine + 64 L-Leucine + 15 L-Histidine + 41 L-Valine + 33 L-Proline + 38 L-Isoleucine in the cytoplasm. r_PAS_chr2-1_0487_subunit_degradation, no gene assigned.
- PAS_chr2-1_0489_peptide → PAS_chr2-1_0489_translocate_1 in the cytoplasm. PAS_chr2-1_0489_Post_translation_PSTA_sec_RAC_complex, no gene assigned.
- H2O + ATP + PAS_chr2-1_0489_translocate_1 → H+ + Phosphate + ADP + PAS_chr2-1_0489_translocate_2 in the cytoplasm. PAS_chr2-1_0489_Post_translation_PSTA_sec_Ssa1_Ydj1_Snl1_complex, no gene assigned.
- PAS_chr2-1_0489_translocate_2 → PAS_chr2-1_0489_translocate_3 in the cytoplasm. PAS_chr2-1_0489_Post_translation_PSTA_sec_SEC61SEC63C_complex, no gene assigned.
- Dolichyl phosphate D-mannose + PAS_chr2-1_0489 → Dolichyl phosphate + PAS_chr2-1_0489_OG_M1 in the endoplasmic reticulum. PAS_chr2-1_0489_OG_EROG_Pmt2p_Pmt5p_Pmt1p_Pmt6p_Pmt4p_complex ER O-glycosylation, no gene assigned.
- (Glc)3(GlcNAc)2(Man)9(PP-Dol)1 + PAS_chr2-1_0489_OG_M1 → Dolichyl phosphate + PAS_chr2-1_0489_OG_M1_G3M9 in the endoplasmic reticulum. PAS_chr2-1_0489_OG_M1_ERNG_NG_OSTC_complex ER N-glycosylation, no gene assigned.
- H2O + PAS_chr2-1_0489_OG_M1_G3M9 → D-Glucose + PAS_chr2-1_0489_OG_M1_G2M9 in the endoplasmic reticulum. PAS_chr2-1_0489_OG_M1_ERNG_FLI_NG_Cwh41p_complex ER Glycan trimming I, no gene assigned.
- H2O + PAS_chr2-1_0489_OG_M1_G2M9 → D-Glucose + PAS_chr2-1_0489_OG_M1_G1M9 in the endoplasmic reticulum. PAS_chr2-1_0489_OG_M1_ERNG_FLII_NG_Rot2p_complex ER Glycan trimming II, no gene assigned.
- H2O + PAS_chr2-1_0489_OG_M1_G1M9 → D-Glucose + PAS_chr2-1_0489_OG_M1_M9 in the endoplasmic reticulum. PAS_chr2-1_0489_OG_M1_ERNG_FLIII_NG_Rot2p_complex ER Glycan trimming III, no gene assigned.
- H2O + PAS_chr2-1_0489_OG_M1_M9 → D-Mannose + PAS_chr2-1_0489_OG_M1_M8 in the endoplasmic reticulum. PAS_chr2-1_0489_OG_M1_ERNG_FLIV_NG_Mns1p_complex ER demanosylation I, no gene assigned.
- H2O + GTP + PAS_chr2-1_0489_OG_M1_M8 → Phosphate + H+ + GDP + PAS_chr2-1_0489_OG_M1_M8_COP_coated in the endoplasmic reticulum. PAS_chr2-1_0489_OG_M1_M8_COPII_TransM_ERGL1B_sec_Sec12p_Sar1p_Sec23p_Sec24p_Bet1p_Bos1p_complex Pre budding complex forming for soluble proteins, no gene assigned.
- H2O + GTP + PAS_chr2-1_0489_OG_M1_M8 → Phosphate + H+ + GDP + PAS_chr2-1_0489_OG_M1_M8_COP_coated in the endoplasmic reticulum. PAS_chr2-1_0489_OG_M1_M8_COPII_TransM_ERGL1B_sec_Sec12p_Sar1p_Shl23p_Lst1p_Bet1p_Bos1p_complex Pre budding complex forming for soluble proteins, no gene assigned.
- 14 ATP + 14 H2O + PAS_chr2-1_0489_OG_M1_M9 → 14 ADP + 14 Phosphate + 14 H+ + PAS_chr2-1_0489_OG_M1_M9_misf in the endoplasmic reticulum. PAS chr2-1 0489 OG M1 M9 ERAD misfold sec Kar2p complex, no gene assigned.
- PAS_chr2-1_0489_OG_M1_M9_misf → PAS_chr2-1_0489_OG_M1_M9_misf_G1 in the endoplasmic reticulum. PAS chr2-1 0489 OG M1 M9 ERAD2B, no gene assigned.
- H2O + PAS_chr2-1_0489_OG_M1_M9_misf_G1 → D-Mannose + PAS_chr2-1_0489_OG_M1_M9_misf_G2 in the endoplasmic reticulum. PAS_chr2-1_0489_OG_M1_M9_ER demanosylation_s_ERAD3A_sec_Mns1p_complex, no gene assigned.
- H2O + PAS_chr2-1_0489_OG_M1_M9_misf_G2 → D-Mannose + PAS_chr2-1_0489_OG_M1_M9_misf_G3 in the endoplasmic reticulum. PAS_chr2-1_0489_OG_M1_M9_ERNG_FL_NG_Htm1p_Pdi1P complex ER demanosylation, no gene assigned.
- PAS_chr2-1_0489_OG_M1_M9_misf_G3 → PAS_chr2-1_0489_OG_M1_M9_misf_G4 in the endoplasmic reticulum. PAS chr2-1 0489 OG M1 M9 GPImisfoldII, no gene assigned.
- PAS_chr2-1_0489_OG_M1_M9_misf_G4 → PAS_chr2-1_0489_OG_M1_M9_misf_G5 in the endoplasmic reticulum. PAS_chr2-1_0489_OG_M1_M9_Survaliancecplx formation of misfoled protein_Yos9p_Hrd3p_Hrd1p_Usa1p_Der1p, no gene assigned.
- PAS_chr2-1_0489_OG_M1_M9_misf → PAS_chr2-1_0489_OG_M1_M9_misf2 in the endoplasmic reticulum. PAS chr2-1 0489 OG M1 M9 cycle accumulation, no gene assigned.
- 140 ATP + 140 H2O + PAS_chr2-1_0489_OG_M1_M9_misf2 → 140 ADP + 140 Phosphate + 140 H+ + PAS_chr2-1_0489_OG_M1_M9_misfolding_acc in the endoplasmic reticulum. PAS chr2-1 0489 OG M1 M9 cycle accumulation sec acc kar2p complex, no gene assigned.
- PAS_chr2-1_0498_peptide → PAS_chr2-1_0498_translocate_1 in the cytoplasm. PAS_chr2-1_0498_Post_translation_PSTA_sec_RAC_complex, no gene assigned.
- H2O + ATP + PAS_chr2-1_0498_translocate_1 → H+ + Phosphate + ADP + PAS_chr2-1_0498_translocate_2 in the cytoplasm. PAS_chr2-1_0498_Post_translation_PSTA_sec_Ssa1_Ydj1_Snl1_complex, no gene assigned.
- PAS_chr2-1_0498_translocate_2 → PAS_chr2-1_0498_translocate_3 in the cytoplasm. PAS_chr2-1_0498_Post_translation_PSTA_sec_SEC61SEC63C_complex, no gene assigned.
- (Glc)3(GlcNAc)2(Man)9(PP-Dol)1 + PAS_chr2-1_0498 → Dolichyl phosphate + PAS_chr2-1_0498_G3M9 in the endoplasmic reticulum. PAS_chr2-1_0498_ERNG_NG_OSTC_complex ER N-glycosylation, no gene assigned.
- H2O + PAS_chr2-1_0498_G3M9 → D-Glucose + PAS_chr2-1_0498_G2M9 in the endoplasmic reticulum. PAS_chr2-1_0498_ERNG_FLI_NG_Cwh41p_complex ER Glycan trimming I, no gene assigned.
- H2O + PAS_chr2-1_0498_G2M9 → D-Glucose + PAS_chr2-1_0498_G1M9 in the endoplasmic reticulum. PAS_chr2-1_0498_ERNG_FLII_NG_Rot2p_complex ER Glycan trimming II, no gene assigned.
- H2O + PAS_chr2-1_0498_G1M9 → D-Glucose + PAS_chr2-1_0498_M9 in the endoplasmic reticulum. PAS_chr2-1_0498_ERNG_FLIII_NG_Rot2p_complex ER Glycan trimming III, no gene assigned.
- H2O + PAS_chr2-1_0498_M9 → D-Mannose + PAS_chr2-1_0498_M8 in the endoplasmic reticulum. PAS_chr2-1_0498_ERNG_FLIV_NG_Mns1p_complex ER demanosylation I, no gene assigned.
- H2O + GTP + PAS_chr2-1_0498_M8 → Phosphate + H+ + GDP + PAS_chr2-1_0498_M8_COP_coated in the endoplasmic reticulum. PAS_chr2-1_0498_M8_COPII_TransM_ERGL1B_sec_Sec12p_Sar1p_Sec23p_Sec24p_Bet1p_Bos1p_complex Pre budding complex forming for soluble proteins, no gene assigned.
- H2O + GTP + PAS_chr2-1_0498_M8 → Phosphate + H+ + GDP + PAS_chr2-1_0498_M8_COP_coated in the endoplasmic reticulum. PAS_chr2-1_0498_M8_COPII_TransM_ERGL1B_sec_Sec12p_Sar1p_Shl23p_Lst1p_Bet1p_Bos1p_complex Pre budding complex forming for soluble proteins, no gene assigned.
- 14 ATP + 14 H2O + PAS_chr2-1_0498_M9 → 14 ADP + 14 Phosphate + 14 H+ + PAS_chr2-1_0498_M9_misf in the endoplasmic reticulum. PAS chr2-1 0498 M9 ERAD misfold sec Kar2p complex, no gene assigned.
- PAS_chr2-1_0498_M9_misf → PAS_chr2-1_0498_M9_misf_G1 in the endoplasmic reticulum. PAS chr2-1 0498 M9 ERAD2B, no gene assigned.
- H2O + PAS_chr2-1_0498_M9_misf_G1 → D-Mannose + PAS_chr2-1_0498_M9_misf_G2 in the endoplasmic reticulum. PAS_chr2-1_0498_M9_ER demanosylation_s_ERAD3A_sec_Mns1p_complex, no gene assigned.
- H2O + PAS_chr2-1_0498_M9_misf_G2 → D-Mannose + PAS_chr2-1_0498_M9_misf_G3 in the endoplasmic reticulum. PAS_chr2-1_0498_M9_ERNG_FL_NG_Htm1p_Pdi1P complex ER demanosylation, no gene assigned.
- PAS_chr2-1_0498_M9_misf_G3 → PAS_chr2-1_0498_M9_misf_G4 in the endoplasmic reticulum. PAS chr2-1 0498 M9 GPImisfoldII, no gene assigned.
- PAS_chr2-1_0498_M9_misf_G4 → PAS_chr2-1_0498_M9_misf_G5 in the endoplasmic reticulum. PAS chr2-1 0498 M9 sec Ubc6p Ubc7p Hrd1p Hrd3p Der1p complex, no gene assigned.
- PAS_chr2-1_0498_M9_misf_G4 → PAS_chr2-1_0498_M9_misf_G5 in the endoplasmic reticulum. PAS chr2-1 0498 M9 ERADM2 sec Ubc6p Ubc7p Doa10p complex, no gene assigned.
- PAS_chr2-1_0498_M9_misf → PAS_chr2-1_0498_M9_misf2 in the endoplasmic reticulum. PAS chr2-1 0498 M9 cycle accumulation, no gene assigned.
- 140 ATP + 140 H2O + PAS_chr2-1_0498_M9_misf2 → 140 ADP + 140 Phosphate + 140 H+ + PAS_chr2-1_0498_M9_misfolding_acc in the endoplasmic reticulum. PAS chr2-1 0498 M9 cycle accumulation sec acc kar2p complex, no gene assigned.
- PAS_chr2-1_0533_peptide → PAS_chr2-1_0533_folding in the cytoplasm. PAS_chr2-1_0533 folding into c, no gene assigned.
- PAS_chr2-1_0533_folding → PAS_chr2-1_0533_misfolding in the cytoplasm. PAS_chr2-1_0533 Misfolding, no gene assigned.
- PAS_chr2-1_0533_misfolding → PAS_chr2-1_0533_subunit in the cytoplasm. PAS_chr2-1_0533 Misfolding, no gene assigned.
- 344 H2O + 344 ATP + PAS_chr2-1_0533_subunit → 344 H+ + 344 Phosphate + 11 L-Glutamine + 12 L-Glutamate + 344 ADP + 5 L-Methionine + 20 L-Serine + 12 L-Alanine + 19 L-Aspartate + 11 Glycine + 9 L-Asparagine + 10 L-Arginine + L-Tryptophan + 13 L-Phenylalanine + 21 L-Lysine + 11 L-Tyrosine + 21 L-Threonine + 2 L-Cysteine + 25 L-Leucine + 6 L-Histidine + 15 L-Valine + 15 L-Proline + 27 L-Isoleucine in the cytoplasm. r_PAS_chr2-1_0533_subunit_degradation, no gene assigned.
- PAS_chr2-1_0543_peptide → PAS_chr2-1_0543_folding in the cytoplasm. PAS_chr2-1_0543 folding into c, no gene assigned.
- PAS_chr2-1_0543_folding → PAS_chr2-1_0543_misfolding in the cytoplasm. PAS_chr2-1_0543 Misfolding, no gene assigned.
- PAS_chr2-1_0543_misfolding → PAS_chr2-1_0543_subunit in the cytoplasm. PAS_chr2-1_0543 Misfolding, no gene assigned.
- 361 H2O + 361 ATP + PAS_chr2-1_0543_subunit → 361 H+ + 361 Phosphate + 12 L-Glutamine + 19 L-Glutamate + 361 ADP + 6 L-Methionine + 17 L-Serine + 16 L-Alanine + 13 L-Aspartate + 26 Glycine + 9 L-Asparagine + 17 L-Arginine + 16 L-Phenylalanine + 25 L-Lysine + 7 L-Tyrosine + 17 L-Threonine + 3 L-Cysteine + 23 L-Leucine + 3 L-Histidine + 25 L-Valine + 11 L-Proline + 14 L-Isoleucine in the cytoplasm. r_PAS_chr2-1_0543_subunit_degradation, no gene assigned.
- PAS_chr2-1_0547_peptide → PAS_chr2-1_0547_folding in the cytoplasm. PAS_chr2-1_0547 folding into c, no gene assigned.
- PAS_chr2-1_0547_folding → PAS_chr2-1_0547_misfolding in the cytoplasm. PAS_chr2-1_0547 Misfolding, no gene assigned.
- PAS_chr2-1_0547_misfolding → PAS_chr2-1_0547_subunit in the cytoplasm. PAS_chr2-1_0547 Misfolding, no gene assigned.
- 457 H2O + 457 ATP + PAS_chr2-1_0547_subunit → 457 H+ + 457 Phosphate + 14 L-Glutamine + 23 L-Glutamate + 457 ADP + 4 L-Methionine + 32 L-Serine + 26 L-Alanine + 26 L-Aspartate + 35 Glycine + 17 L-Asparagine + 14 L-Arginine + 3 L-Tryptophan + 10 L-Phenylalanine + 30 L-Lysine + 7 L-Tyrosine + 8 L-Threonine + 6 L-Cysteine + 33 L-Leucine + 4 L-Histidine + 23 L-Valine + 8 L-Proline + 30 L-Isoleucine in the cytoplasm. r_PAS_chr2-1_0547_subunit_degradation, no gene assigned.
- PAS_chr2-1_0549_peptide → PAS_chr2-1_0549_translocate_1 in the cytoplasm. PAS_chr2-1_0549_Post_translation_PSTA_sec_RAC_complex, no gene assigned.
- H2O + ATP + PAS_chr2-1_0549_translocate_1 → H+ + Phosphate + ADP + PAS_chr2-1_0549_translocate_2 in the cytoplasm. PAS_chr2-1_0549_Post_translation_PSTA_sec_Ssa1_Ydj1_Snl1_complex, no gene assigned.
- PAS_chr2-1_0549_translocate_2 → PAS_chr2-1_0549_translocate_3 in the cytoplasm. PAS_chr2-1_0549_Post_translation_PSTA_sec_SEC61SEC63C_complex, no gene assigned.
- (Glc)3(GlcNAc)2(Man)9(PP-Dol)1 + PAS_chr2-1_0549 → Dolichyl phosphate + PAS_chr2-1_0549_G3M9 in the endoplasmic reticulum. PAS_chr2-1_0549_ERNG_NG_OSTC_complex ER N-glycosylation, no gene assigned.
- H2O + PAS_chr2-1_0549_G3M9 → D-Glucose + PAS_chr2-1_0549_G2M9 in the endoplasmic reticulum. PAS_chr2-1_0549_ERNG_FLI_NG_Cwh41p_complex ER Glycan trimming I, no gene assigned.
- H2O + PAS_chr2-1_0549_G2M9 → D-Glucose + PAS_chr2-1_0549_G1M9 in the endoplasmic reticulum. PAS_chr2-1_0549_ERNG_FLII_NG_Rot2p_complex ER Glycan trimming II, no gene assigned.
- H2O + PAS_chr2-1_0549_G1M9 → D-Glucose + PAS_chr2-1_0549_M9 in the endoplasmic reticulum. PAS_chr2-1_0549_ERNG_FLIII_NG_Rot2p_complex ER Glycan trimming III, no gene assigned.
- H2O + PAS_chr2-1_0549_M9 → D-Mannose + PAS_chr2-1_0549_M8 in the endoplasmic reticulum. PAS_chr2-1_0549_ERNG_FLIV_NG_Mns1p_complex ER demanosylation I, no gene assigned.
- H2O + GTP + PAS_chr2-1_0549_M8 → Phosphate + H+ + GDP + PAS_chr2-1_0549_M8_COP_coated in the endoplasmic reticulum. PAS_chr2-1_0549_M8_COPII_TransM_ERGL1B_sec_Sec12p_Sar1p_Sec23p_Sec24p_Bet1p_Bos1p_complex Pre budding complex forming for soluble proteins, no gene assigned.
- H2O + GTP + PAS_chr2-1_0549_M8 → Phosphate + H+ + GDP + PAS_chr2-1_0549_M8_COP_coated in the endoplasmic reticulum. PAS_chr2-1_0549_M8_COPII_TransM_ERGL1B_sec_Sec12p_Sar1p_Shl23p_Lst1p_Bet1p_Bos1p_complex Pre budding complex forming for soluble proteins, no gene assigned.
- 14 ATP + 14 H2O + PAS_chr2-1_0549_M9 → 14 ADP + 14 Phosphate + 14 H+ + PAS_chr2-1_0549_M9_misf in the endoplasmic reticulum. PAS chr2-1 0549 M9 ERAD misfold sec Kar2p complex, no gene assigned.
- PAS_chr2-1_0549_M9_misf → PAS_chr2-1_0549_M9_misf_G1 in the endoplasmic reticulum. PAS chr2-1 0549 M9 ERAD2B, no gene assigned.
- H2O + PAS_chr2-1_0549_M9_misf_G1 → D-Mannose + PAS_chr2-1_0549_M9_misf_G2 in the endoplasmic reticulum. PAS_chr2-1_0549_M9_ER demanosylation_s_ERAD3A_sec_Mns1p_complex, no gene assigned.
- H2O + PAS_chr2-1_0549_M9_misf_G2 → D-Mannose + PAS_chr2-1_0549_M9_misf_G3 in the endoplasmic reticulum. PAS_chr2-1_0549_M9_ERNG_FL_NG_Htm1p_Pdi1P complex ER demanosylation, no gene assigned.
- PAS_chr2-1_0549_M9_misf_G3 → PAS_chr2-1_0549_M9_misf_G4 in the endoplasmic reticulum. PAS chr2-1 0549 M9 GPImisfoldII, no gene assigned.
- PAS_chr2-1_0549_M9_misf_G4 → PAS_chr2-1_0549_M9_misf_G5 in the endoplasmic reticulum. PAS chr2-1 0549 M9 sec Ubc6p Ubc7p Hrd1p Hrd3p Der1p complex, no gene assigned.
- PAS_chr2-1_0549_M9_misf_G4 → PAS_chr2-1_0549_M9_misf_G5 in the endoplasmic reticulum. PAS chr2-1 0549 M9 ERADM2 sec Ubc6p Ubc7p Doa10p complex, no gene assigned.
- PAS_chr2-1_0549_M9_misf → PAS_chr2-1_0549_M9_misf2 in the endoplasmic reticulum. PAS chr2-1 0549 M9 cycle accumulation, no gene assigned.
- 140 ATP + 140 H2O + PAS_chr2-1_0549_M9_misf2 → 140 ADP + 140 Phosphate + 140 H+ + PAS_chr2-1_0549_M9_misfolding_acc in the endoplasmic reticulum. PAS chr2-1 0549 M9 cycle accumulation sec acc kar2p complex, no gene assigned.
- PAS_chr2-1_0557_peptide → PAS_chr2-1_0557_folding in the cytoplasm. PAS_chr2-1_0557 folding into c, no gene assigned.
- PAS_chr2-1_0557_folding → PAS_chr2-1_0557_misfolding in the cytoplasm. PAS_chr2-1_0557 Misfolding, no gene assigned.
- PAS_chr2-1_0557_misfolding → PAS_chr2-1_0557_subunit in the cytoplasm. PAS_chr2-1_0557 Misfolding, no gene assigned.
- 3142 H2O + 3142 ATP + PAS_chr2-1_0557_subunit → 3142 H+ + 3142 Phosphate + 112 L-Glutamine + 162 L-Glutamate + 3142 ADP + 65 L-Methionine + 183 L-Serine + 170 L-Alanine + 123 L-Aspartate + 94 Glycine + 119 L-Asparagine + 133 L-Arginine + 37 L-Tryptophan + 80 L-Phenylalanine + 136 L-Lysine + 89 L-Tyrosine + 118 L-Threonine + 28 L-Cysteine + 305 L-Leucine + 58 L-Histidine + 137 L-Valine + 97 L-Proline + 172 L-Isoleucine in the cytoplasm. r_PAS_chr2-1_0557_subunit_degradation, no gene assigned.
- PAS_chr2-1_0573_peptide → PAS_chr2-1_0573_folding in the cytoplasm. PAS_chr2-1_0573 folding into c, no gene assigned.
- PAS_chr2-1_0573_folding → PAS_chr2-1_0573_misfolding in the cytoplasm. PAS_chr2-1_0573 Misfolding, no gene assigned.
- PAS_chr2-1_0573_misfolding → PAS_chr2-1_0573_subunit in the cytoplasm. PAS_chr2-1_0573 Misfolding, no gene assigned.
- 365 H2O + 365 ATP + PAS_chr2-1_0573_subunit → 365 H+ + 365 Phosphate + 16 L-Glutamine + 21 L-Glutamate + 365 ADP + 5 L-Methionine + 13 L-Serine + 15 L-Alanine + 16 L-Aspartate + 22 Glycine + 17 L-Asparagine + 15 L-Arginine + 8 L-Tryptophan + 9 L-Phenylalanine + 18 L-Lysine + 10 L-Tyrosine + 10 L-Threonine + 2 L-Cysteine + 24 L-Leucine + 8 L-Histidine + 21 L-Valine + 15 L-Proline + 17 L-Isoleucine in the cytoplasm. r_PAS_chr2-1_0573_subunit_degradation, no gene assigned.
- PAS_chr2-1_0577_peptide → PAS_chr2-1_0577_folding in the cytoplasm. PAS_chr2-1_0577 folding into c, no gene assigned.
- PAS_chr2-1_0577_folding → PAS_chr2-1_0577_misfolding in the cytoplasm. PAS_chr2-1_0577 Misfolding, no gene assigned.
- PAS_chr2-1_0577_misfolding → PAS_chr2-1_0577_subunit in the cytoplasm. PAS_chr2-1_0577 Misfolding, no gene assigned.
- 388 H2O + 388 ATP + PAS_chr2-1_0577_subunit → 388 H+ + 388 Phosphate + 13 L-Glutamine + 27 L-Glutamate + 388 ADP + 10 L-Methionine + 15 L-Serine + 21 L-Alanine + 21 L-Aspartate + 19 Glycine + 6 L-Asparagine + 10 L-Arginine + 2 L-Tryptophan + 13 L-Phenylalanine + 22 L-Lysine + 15 L-Tyrosine + 17 L-Threonine + 4 L-Cysteine + 34 L-Leucine + 5 L-Histidine + 19 L-Valine + 11 L-Proline + 16 L-Isoleucine in the cytoplasm. r_PAS_chr2-1_0577_subunit_degradation, no gene assigned.
- PAS_chr2-1_0580_peptide → PAS_chr2-1_0580_translocate_1 in the cytoplasm. PAS_chr2-1_0580 signal peptide recognition, no gene assigned.
- PAS_chr2-1_0580_translocate_1 → PAS_chr2-1_0580_translocate_2 in the cytoplasm. PAS_chr2-1_0580 signal peptide recognition, no gene assigned.
- 2 H2O + 2 GTP + PAS_chr2-1_0580_translocate_2 → H+ + 2 Phosphate + 2 GDP + PAS_chr2-1_0580_translocate_3 in the cytoplasm. Biding of PAS_chr2-1_0580-SRPC-SRC to the translocator SEC61C SRCPC and SRC dissociation, no gene assigned.
- 2 H2O + 2 GTP + PAS_chr2-1_0580_translocate_2 → H+ + 2 Phosphate + 2 GDP + PAS_chr2-1_0580_translocate_3 in the cytoplasm. Biding of PAS_chr2-1_0580-SRPC-SRC to the translocator SEC61C alternative SRCPC and SRC dissociation, no gene assigned.
- 2 (Glc)3(GlcNAc)2(Man)9(PP-Dol)1 + PAS_chr2-1_0580 → 2 Dolichyl phosphate + PAS_chr2-1_0580_G3M9 in the endoplasmic reticulum. PAS_chr2-1_0580_ERNG_NG_OSTC_complex ER N-glycosylation, no gene assigned.
- 2 H2O + PAS_chr2-1_0580_G3M9 → 2 D-Glucose + PAS_chr2-1_0580_G2M9 in the endoplasmic reticulum. PAS_chr2-1_0580_ERNG_FLI_NG_Cwh41p_complex ER Glycan trimming I, no gene assigned.
- 2 H2O + PAS_chr2-1_0580_G2M9 → 2 D-Glucose + PAS_chr2-1_0580_G1M9 in the endoplasmic reticulum. PAS_chr2-1_0580_ERNG_FLII_NG_Rot2p_complex ER Glycan trimming II, no gene assigned.
- 2 H2O + PAS_chr2-1_0580_G1M9 → 2 D-Glucose + PAS_chr2-1_0580_M9 in the endoplasmic reticulum. PAS_chr2-1_0580_ERNG_FLIII_NG_Rot2p_complex ER Glycan trimming III, no gene assigned.
- 2 H2O + PAS_chr2-1_0580_M9 → 2 D-Mannose + PAS_chr2-1_0580_M8 in the endoplasmic reticulum. PAS_chr2-1_0580_ERNG_FLIV_NG_Mns1p_complex ER demanosylation I, no gene assigned.
- H2O + GTP + PAS_chr2-1_0580_M8 → Phosphate + H+ + GDP + PAS_chr2-1_0580_M8_COP_coated in the endoplasmic reticulum. PAS_chr2-1_0580_M8_s_COPII_normal_ERGL1A_sec_Sec12p_Sar1p_Sec23p_Sec24p_Erv29p_Bet1p_Bos1p_complex Pre budding complex forming for soluble proteins, no gene assigned.
- H2O + GTP + PAS_chr2-1_0580_M8 → Phosphate + H+ + GDP + PAS_chr2-1_0580_M8_COP_coated in the endoplasmic reticulum. PAS_chr2-1_0580_M8_s_COPII_normal_ERGL1A_sec_Sec12p_Sar1p_Shl23p_Lst1p_Erv29p_Bet1p_Bos1p_complex Pre budding complex forming for soluble proteins, no gene assigned.
- 11 ATP + 11 H2O + PAS_chr2-1_0580_M9 → 11 ADP + 11 Phosphate + 11 H+ + PAS_chr2-1_0580_M9_misf in the endoplasmic reticulum. PAS chr2-1 0580 M9 ERAD misfold sec Kar2p complex, no gene assigned.
- PAS_chr2-1_0580_M9_misf → PAS_chr2-1_0580_M9_misf_G1 in the endoplasmic reticulum. PAS chr2-1 0580 M9 ERAD2B, no gene assigned.
- 2 H2O + PAS_chr2-1_0580_M9_misf_G1 → 2 D-Mannose + PAS_chr2-1_0580_M9_misf_G2 in the endoplasmic reticulum. PAS_chr2-1_0580_M9_ER demanosylation_s_ERAD3A_sec_Mns1p_complex, no gene assigned.
- 2 H2O + PAS_chr2-1_0580_M9_misf_G2 → 2 D-Mannose + PAS_chr2-1_0580_M9_misf_G3 in the endoplasmic reticulum. PAS_chr2-1_0580_M9_ERNG_FL_NG_Htm1p_Pdi1P complex ER demanosylation, no gene assigned.
- PAS_chr2-1_0580_M9_misf_G3 → PAS_chr2-1_0580_M9_misf_G4 in the endoplasmic reticulum. PAS chr2-1 0580 M9 GPImisfoldII, no gene assigned.
- PAS_chr2-1_0580_M9_misf_G4 → PAS_chr2-1_0580_M9_misf_G5 in the endoplasmic reticulum. PAS_chr2-1_0580_M9_Survaliancecplx formation of misfoled protein_Yos9p_Hrd3p_Hrd1p_Usa1p_Der1p, no gene assigned.
- PAS_chr2-1_0580_M9_misf → PAS_chr2-1_0580_M9_misf2 in the endoplasmic reticulum. PAS chr2-1 0580 M9 cycle accumulation, no gene assigned.
- 110 ATP + 110 H2O + PAS_chr2-1_0580_M9_misf2 → 110 ADP + 110 Phosphate + 110 H+ + PAS_chr2-1_0580_M9_misfolding_acc in the endoplasmic reticulum. PAS chr2-1 0580 M9 cycle accumulation sec acc kar2p complex, no gene assigned.
- PAS_chr2-1_0593_peptide → PAS_chr2-1_0593_folding in the cytoplasm. PAS_chr2-1_0593 folding into c, no gene assigned.
- PAS_chr2-1_0593_folding → PAS_chr2-1_0593_misfolding in the cytoplasm. PAS_chr2-1_0593 Misfolding, no gene assigned.
- PAS_chr2-1_0593_misfolding → PAS_chr2-1_0593_subunit in the cytoplasm. PAS_chr2-1_0593 Misfolding, no gene assigned.
- 468 H2O + 468 ATP + PAS_chr2-1_0593_subunit → 468 H+ + 468 Phosphate + 15 L-Glutamine + 20 L-Glutamate + 468 ADP + 7 L-Methionine + 20 L-Serine + 25 L-Alanine + 21 L-Aspartate + 18 Glycine + 16 L-Asparagine + 5 L-Arginine + 3 L-Tryptophan + 19 L-Phenylalanine + 31 L-Lysine + 9 L-Tyrosine + 26 L-Threonine + 4 L-Cysteine + 36 L-Leucine + 13 L-Histidine + 27 L-Valine + 23 L-Proline + 23 L-Isoleucine in the cytoplasm. r_PAS_chr2-1_0593_subunit_degradation, no gene assigned.
- PAS_chr2-1_0612_peptide → PAS_chr2-1_0612_folding in the cytoplasm. PAS_chr2-1_0612 folding into c, no gene assigned.
- PAS_chr2-1_0612_folding → PAS_chr2-1_0612_misfolding in the cytoplasm. PAS_chr2-1_0612 Misfolding, no gene assigned.
- PAS_chr2-1_0612_misfolding → PAS_chr2-1_0612_subunit in the cytoplasm. PAS_chr2-1_0612 Misfolding, no gene assigned.
- 79 H2O + 79 ATP + PAS_chr2-1_0612_subunit → 79 H+ + 79 Phosphate + 2 L-Glutamine + 3 L-Glutamate + 79 ADP + 2 L-Methionine + 8 L-Serine + 6 L-Alanine + 3 L-Aspartate + 4 Glycine + 2 L-Asparagine + 5 L-Arginine + L-Tryptophan + 2 L-Phenylalanine + 7 L-Lysine + L-Tyrosine + 3 L-Threonine + 4 L-Leucine + 4 L-Valine + 5 L-Isoleucine in the cytoplasm. r_PAS_chr2-1_0612_subunit_degradation, no gene assigned.
- PAS_chr2-1_0615_peptide → PAS_chr2-1_0615_folding in the cytoplasm. PAS_chr2-1_0615 folding into c, no gene assigned.
- PAS_chr2-1_0615_folding → PAS_chr2-1_0615_misfolding in the cytoplasm. PAS_chr2-1_0615 Misfolding, no gene assigned.
- PAS_chr2-1_0615_misfolding → PAS_chr2-1_0615_subunit in the cytoplasm. PAS_chr2-1_0615 Misfolding, no gene assigned.
- 426 H2O + 426 ATP + PAS_chr2-1_0615_subunit → 426 H+ + 426 Phosphate + 17 L-Glutamine + 15 L-Glutamate + 426 ADP + 10 L-Methionine + 18 L-Serine + 21 L-Alanine + 16 L-Aspartate + 17 Glycine + 25 L-Asparagine + 18 L-Arginine + 2 L-Tryptophan + 17 L-Phenylalanine + 29 L-Lysine + 6 L-Tyrosine + 13 L-Threonine + 3 L-Cysteine + 32 L-Leucine + 4 L-Histidine + 25 L-Valine + 19 L-Proline + 22 L-Isoleucine in the cytoplasm. r_PAS_chr2-1_0615_subunit_degradation, no gene assigned.
- PAS_chr2-1_0626_peptide → PAS_chr2-1_0626_folding in the cytoplasm. PAS_chr2-1_0626 folding into c, no gene assigned.
- PAS_chr2-1_0626_folding → PAS_chr2-1_0626_misfolding in the cytoplasm. PAS_chr2-1_0626 Misfolding, no gene assigned.
- PAS_chr2-1_0626_misfolding → PAS_chr2-1_0626_subunit in the cytoplasm. PAS_chr2-1_0626 Misfolding, no gene assigned.
- 904 H2O + 904 ATP + PAS_chr2-1_0626_subunit → 904 H+ + 904 Phosphate + 26 L-Glutamine + 45 L-Glutamate + 904 ADP + 15 L-Methionine + 55 L-Serine + 42 L-Alanine + 45 L-Aspartate + 47 Glycine + 30 L-Asparagine + 31 L-Arginine + 3 L-Tryptophan + 31 L-Phenylalanine + 46 L-Lysine + 17 L-Tyrosine + 35 L-Threonine + 11 L-Cysteine + 66 L-Leucine + 21 L-Histidine + 52 L-Valine + 27 L-Proline + 52 L-Isoleucine in the cytoplasm. r_PAS_chr2-1_0626_subunit_degradation, no gene assigned.
- PAS_chr2-1_0628_peptide → PAS_chr2-1_0628_folding in the cytoplasm. PAS_chr2-1_0628 folding into c, no gene assigned.
- PAS_chr2-1_0628_folding → PAS_chr2-1_0628_misfolding in the cytoplasm. PAS_chr2-1_0628 Misfolding, no gene assigned.
- PAS_chr2-1_0628_misfolding → PAS_chr2-1_0628_subunit in the cytoplasm. PAS_chr2-1_0628 Misfolding, no gene assigned.
- 445 H2O + 445 ATP + PAS_chr2-1_0628_subunit → 445 H+ + 445 Phosphate + 16 L-Glutamine + 12 L-Glutamate + 445 ADP + 6 L-Methionine + 29 L-Serine + 19 L-Alanine + 23 L-Aspartate + 20 Glycine + 17 L-Asparagine + 14 L-Arginine + 3 L-Tryptophan + 16 L-Phenylalanine + 20 L-Lysine + 21 L-Tyrosine + 20 L-Threonine + 3 L-Cysteine + 37 L-Leucine + 4 L-Histidine + 27 L-Valine + 11 L-Proline + 26 L-Isoleucine in the cytoplasm. r_PAS_chr2-1_0628_subunit_degradation, no gene assigned.
- PAS_chr2-1_0637_peptide → PAS_chr2-1_0637_folding in the cytoplasm. PAS_chr2-1_0637 folding into c, no gene assigned.
- PAS_chr2-1_0637_folding → PAS_chr2-1_0637_misfolding in the cytoplasm. PAS_chr2-1_0637 Misfolding, no gene assigned.
- PAS_chr2-1_0637_misfolding → PAS_chr2-1_0637_subunit in the cytoplasm. PAS_chr2-1_0637 Misfolding, no gene assigned.
- 486 H2O + 486 ATP + PAS_chr2-1_0637_subunit → 486 H+ + 486 Phosphate + 19 L-Glutamine + 25 L-Glutamate + 486 ADP + 8 L-Methionine + 27 L-Serine + 28 L-Alanine + 18 L-Aspartate + 34 Glycine + 18 L-Asparagine + 22 L-Arginine + 14 L-Phenylalanine + 19 L-Lysine + 9 L-Tyrosine + 25 L-Threonine + 5 L-Cysteine + 19 L-Leucine + 6 L-Histidine + 33 L-Valine + 23 L-Proline + 23 L-Isoleucine in the cytoplasm. r_PAS_chr2-1_0637_subunit_degradation, no gene assigned.
- PAS_chr2-1_0652_peptide → PAS_chr2-1_0652_folding in the cytoplasm. PAS_chr2-1_0652 folding into c, no gene assigned.
- PAS_chr2-1_0652_folding → PAS_chr2-1_0652_misfolding in the cytoplasm. PAS_chr2-1_0652 Misfolding, no gene assigned.
- PAS_chr2-1_0652_misfolding → PAS_chr2-1_0652_subunit in the cytoplasm. PAS_chr2-1_0652 Misfolding, no gene assigned.
- 1150 H2O + 1150 ATP + PAS_chr2-1_0652_subunit → 1150 H+ + 1150 Phosphate + 31 L-Glutamine + 53 L-Glutamate + 1150 ADP + 12 L-Methionine + 74 L-Serine + 54 L-Alanine + 58 L-Aspartate + 38 Glycine + 49 L-Asparagine + 28 L-Arginine + 16 L-Tryptophan + 48 L-Phenylalanine + 58 L-Lysine + 29 L-Tyrosine + 64 L-Threonine + 8 L-Cysteine + 95 L-Leucine + 13 L-Histidine + 73 L-Valine + 30 L-Proline + 55 L-Isoleucine in the cytoplasm. r_PAS_chr2-1_0652_subunit_degradation, no gene assigned.
- PAS_chr2-1_0657_peptide → PAS_chr2-1_0657_folding in the cytoplasm. PAS_chr2-1_0657 folding into c, no gene assigned.
- PAS_chr2-1_0657_folding → PAS_chr2-1_0657_misfolding in the cytoplasm. PAS_chr2-1_0657 Misfolding, no gene assigned.
- PAS_chr2-1_0657_misfolding → PAS_chr2-1_0657_subunit in the cytoplasm. PAS_chr2-1_0657 Misfolding, no gene assigned.
- 609 H2O + 609 ATP + PAS_chr2-1_0657_subunit → 609 H+ + 609 Phosphate + 18 L-Glutamine + 30 L-Glutamate + 609 ADP + 9 L-Methionine + 39 L-Serine + 41 L-Alanine + 21 L-Aspartate + 33 Glycine + 28 L-Asparagine + 15 L-Arginine + 3 L-Tryptophan + 13 L-Phenylalanine + 28 L-Lysine + 14 L-Tyrosine + 26 L-Threonine + 3 L-Cysteine + 49 L-Leucine + 11 L-Histidine + 35 L-Valine + 18 L-Proline + 36 L-Isoleucine in the cytoplasm. r_PAS_chr2-1_0657_subunit_degradation, no gene assigned.
- PAS_chr2-1_0659_peptide → PAS_chr2-1_0659_translocate_1 in the cytoplasm. PAS_chr2-1_0659_Post_translation_PSTA_sec_RAC_complex, no gene assigned.
- H2O + ATP + PAS_chr2-1_0659_translocate_1 → H+ + Phosphate + ADP + PAS_chr2-1_0659_translocate_2 in the cytoplasm. PAS_chr2-1_0659_Post_translation_PSTA_sec_Ssa1_Ydj1_Snl1_complex, no gene assigned.
- PAS_chr2-1_0659_translocate_2 → PAS_chr2-1_0659_translocate_3 in the cytoplasm. PAS_chr2-1_0659_Post_translation_PSTA_sec_SEC61SEC63C_complex, no gene assigned.
- (Glc)3(GlcNAc)2(Man)9(PP-Dol)1 + PAS_chr2-1_0659 → Dolichyl phosphate + PAS_chr2-1_0659_G3M9 in the endoplasmic reticulum. PAS_chr2-1_0659_ERNG_NG_OSTC_complex ER N-glycosylation, no gene assigned.
- H2O + PAS_chr2-1_0659_G3M9 → D-Glucose + PAS_chr2-1_0659_G2M9 in the endoplasmic reticulum. PAS_chr2-1_0659_ERNG_FLI_NG_Cwh41p_complex ER Glycan trimming I, no gene assigned.
- H2O + PAS_chr2-1_0659_G2M9 → D-Glucose + PAS_chr2-1_0659_G1M9 in the endoplasmic reticulum. PAS_chr2-1_0659_ERNG_FLII_NG_Rot2p_complex ER Glycan trimming II, no gene assigned.
- H2O + PAS_chr2-1_0659_G1M9 → D-Glucose + PAS_chr2-1_0659_M9 in the endoplasmic reticulum. PAS_chr2-1_0659_ERNG_FLIII_NG_Rot2p_complex ER Glycan trimming III, no gene assigned.
- H2O + PAS_chr2-1_0659_M9 → D-Mannose + PAS_chr2-1_0659_M8 in the endoplasmic reticulum. PAS_chr2-1_0659_ERNG_FLIV_NG_Mns1p_complex ER demanosylation I, no gene assigned.
- H2O + GTP + PAS_chr2-1_0659_M8 → Phosphate + H+ + GDP + PAS_chr2-1_0659_M8_COP_coated in the endoplasmic reticulum. PAS_chr2-1_0659_M8_COPII_TransM_ERGL1B_sec_Sec12p_Sar1p_Sec23p_Sec24p_Bet1p_Bos1p_complex Pre budding complex forming for soluble proteins, no gene assigned.
- H2O + GTP + PAS_chr2-1_0659_M8 → Phosphate + H+ + GDP + PAS_chr2-1_0659_M8_COP_coated in the endoplasmic reticulum. PAS_chr2-1_0659_M8_COPII_TransM_ERGL1B_sec_Sec12p_Sar1p_Shl23p_Lst1p_Bet1p_Bos1p_complex Pre budding complex forming for soluble proteins, no gene assigned.
- 14 ATP + 14 H2O + PAS_chr2-1_0659_M9 → 14 ADP + 14 Phosphate + 14 H+ + PAS_chr2-1_0659_M9_misf in the endoplasmic reticulum. PAS chr2-1 0659 M9 ERAD misfold sec Kar2p complex, no gene assigned.
- PAS_chr2-1_0659_M9_misf → PAS_chr2-1_0659_M9_misf_G1 in the endoplasmic reticulum. PAS chr2-1 0659 M9 ERAD2B, no gene assigned.
- H2O + PAS_chr2-1_0659_M9_misf_G1 → D-Mannose + PAS_chr2-1_0659_M9_misf_G2 in the endoplasmic reticulum. PAS_chr2-1_0659_M9_ER demanosylation_s_ERAD3A_sec_Mns1p_complex, no gene assigned.
- H2O + PAS_chr2-1_0659_M9_misf_G2 → D-Mannose + PAS_chr2-1_0659_M9_misf_G3 in the endoplasmic reticulum. PAS_chr2-1_0659_M9_ERNG_FL_NG_Htm1p_Pdi1P complex ER demanosylation, no gene assigned.
- PAS_chr2-1_0659_M9_misf_G3 → PAS_chr2-1_0659_M9_misf_G4 in the endoplasmic reticulum. PAS chr2-1 0659 M9 GPImisfoldII, no gene assigned.
- PAS_chr2-1_0659_M9_misf_G4 → PAS_chr2-1_0659_M9_misf_G5 in the endoplasmic reticulum. PAS chr2-1 0659 M9 sec Ubc6p Ubc7p Hrd1p Hrd3p Der1p complex, no gene assigned.
- PAS_chr2-1_0659_M9_misf_G4 → PAS_chr2-1_0659_M9_misf_G5 in the endoplasmic reticulum. PAS chr2-1 0659 M9 ERADM2 sec Ubc6p Ubc7p Doa10p complex, no gene assigned.
- PAS_chr2-1_0659_M9_misf → PAS_chr2-1_0659_M9_misf2 in the endoplasmic reticulum. PAS chr2-1 0659 M9 cycle accumulation, no gene assigned.
- 140 ATP + 140 H2O + PAS_chr2-1_0659_M9_misf2 → 140 ADP + 140 Phosphate + 140 H+ + PAS_chr2-1_0659_M9_misfolding_acc in the endoplasmic reticulum. PAS chr2-1 0659 M9 cycle accumulation sec acc kar2p complex, no gene assigned.
- PAS_chr2-1_0660_peptide → PAS_chr2-1_0660_folding in the cytoplasm. PAS_chr2-1_0660 folding into c, no gene assigned.
- PAS_chr2-1_0660_folding → PAS_chr2-1_0660_misfolding in the cytoplasm. PAS_chr2-1_0660 Misfolding, no gene assigned.
- PAS_chr2-1_0660_misfolding → PAS_chr2-1_0660_subunit in the cytoplasm. PAS_chr2-1_0660 Misfolding, no gene assigned.
- 747 H2O + 747 ATP + PAS_chr2-1_0660_subunit → 747 H+ + 747 Phosphate + 17 L-Glutamine + 38 L-Glutamate + 747 ADP + 6 L-Methionine + 48 L-Serine + 56 L-Alanine + 34 L-Aspartate + 35 Glycine + 26 L-Asparagine + 25 L-Arginine + 5 L-Tryptophan + 23 L-Phenylalanine + 45 L-Lysine + 18 L-Tyrosine + 28 L-Threonine + 3 L-Cysteine + 54 L-Leucine + 13 L-Histidine + 41 L-Valine + 26 L-Proline + 35 L-Isoleucine in the cytoplasm. r_PAS_chr2-1_0660_subunit_degradation, no gene assigned.
- PAS_chr2-1_0661_peptide → PAS_chr2-1_0661_translocate_1 in the cytoplasm. PAS_chr2-1_0661_Post_translation_PSTA_sec_RAC_complex, no gene assigned.
- H2O + ATP + PAS_chr2-1_0661_translocate_1 → H+ + Phosphate + ADP + PAS_chr2-1_0661_translocate_2 in the cytoplasm. PAS_chr2-1_0661_Post_translation_PSTA_sec_Ssa1_Ydj1_Snl1_complex, no gene assigned.
- PAS_chr2-1_0661_translocate_2 → PAS_chr2-1_0661_translocate_3 in the cytoplasm. PAS_chr2-1_0661_Post_translation_PSTA_sec_SEC61SEC63C_complex, no gene assigned.
- PAS_chr2-1_0667_peptide → PAS_chr2-1_0667_folding in the cytoplasm. PAS_chr2-1_0667 folding into c, no gene assigned.
- PAS_chr2-1_0667_folding → PAS_chr2-1_0667_misfolding in the cytoplasm. PAS_chr2-1_0667 Misfolding, no gene assigned.
- PAS_chr2-1_0667_misfolding → PAS_chr2-1_0667_subunit in the cytoplasm. PAS_chr2-1_0667 Misfolding, no gene assigned.
- 881 H2O + 881 ATP + PAS_chr2-1_0667_subunit → 881 H+ + 881 Phosphate + 22 L-Glutamine + 46 L-Glutamate + 881 ADP + 10 L-Methionine + 54 L-Serine + 34 L-Alanine + 50 L-Aspartate + 42 Glycine + 32 L-Asparagine + 39 L-Arginine + 13 L-Tryptophan + 31 L-Phenylalanine + 33 L-Lysine + 31 L-Tyrosine + 39 L-Threonine + 11 L-Cysteine + 73 L-Leucine + 17 L-Histidine + 39 L-Valine + 26 L-Proline + 37 L-Isoleucine in the cytoplasm. r_PAS_chr2-1_0667_subunit_degradation, no gene assigned.
- PAS_chr2-1_0679_peptide → PAS_chr2-1_0679_folding in the cytoplasm. PAS_chr2-1_0679 folding into c, no gene assigned.
- PAS_chr2-1_0679_folding → PAS_chr2-1_0679_misfolding in the cytoplasm. PAS_chr2-1_0679 Misfolding, no gene assigned.
- PAS_chr2-1_0679_misfolding → PAS_chr2-1_0679_subunit in the cytoplasm. PAS_chr2-1_0679 Misfolding, no gene assigned.
- 916 H2O + 916 ATP + PAS_chr2-1_0679_subunit → 916 H+ + 916 Phosphate + 29 L-Glutamine + 42 L-Glutamate + 916 ADP + 12 L-Methionine + 46 L-Serine + 72 L-Alanine + 40 L-Aspartate + 66 Glycine + 24 L-Asparagine + 29 L-Arginine + 5 L-Tryptophan + 28 L-Phenylalanine + 39 L-Lysine + 21 L-Tyrosine + 46 L-Threonine + 8 L-Cysteine + 53 L-Leucine + 15 L-Histidine + 51 L-Valine + 32 L-Proline + 48 L-Isoleucine in the cytoplasm. r_PAS_chr2-1_0679_subunit_degradation, no gene assigned.
- PAS_chr2-1_0681_peptide → PAS_chr2-1_0681_folding in the cytoplasm. PAS_chr2-1_0681 folding into c, no gene assigned.
- PAS_chr2-1_0681_folding → PAS_chr2-1_0681_misfolding in the cytoplasm. PAS_chr2-1_0681 Misfolding, no gene assigned.
- PAS_chr2-1_0681_misfolding → PAS_chr2-1_0681_subunit in the cytoplasm. PAS_chr2-1_0681 Misfolding, no gene assigned.